Glucosinolate biosynthesis in Streptococcus agalactiae serotype V (strain ATCC BAA-611 / 2603 V/R)
Subsystem of Path2Models BMID000000141805, a genome-scale metabolic model of Streptococcus agalactiae serotype V (strain ATCC BAA-611 / 2603 V/R). It holds 3 reactions and 3 genes.
The model assigns no subsystems; reactions are grouped by the KEGG pathway of their KEGG reaction, so a group may be only a fragment of its pathway. Arrows are two-way because the pipeline did not curate directions.

1. L-Valine:2-oxoglutarate aminotransferase, EC 2.6.1.42, 2.6.1.6
   3-methyl-2-oxobutanoate + L-glutamate <=> L-valine zwitterion + 2-oxoglutarate  (intracellular)
   Genes: SAG1152 or SAG1676 or MetaCyc_GHVY_1246_MONOMER

2. L-Isoleucine:2-oxoglutarate aminotransferase, EC 2.6.1.42, 2.6.1.67
   2-oxoglutarate + L-isoleucine zwitterion <=> (S)-3-methyl-2-oxovalerate + L-glutamate  (intracellular)
   Genes: SAG1152 or MetaCyc_GHVY_1246_MONOMER

3. L-Leucine:2-oxoglutarate aminotransferase, EC 2.6.1.42, 2.6.1.6, 2.6.1.67
   4-methyl-2-oxopentanoate + L-glutamate <=> L-leucine zwitterion + 2-oxoglutarate  (intracellular)
   Genes: SAG1152 or MetaCyc_GHVY_1246_MONOMER

Genes: SAG1152, SAG1676, MetaCyc_GHVY_1246_MONOMER